Butanoate metabolism in Homo sapiens
Subsystem of ecModel_batch (SysBioChalmers/EnzymeConstrained_humanModels), a genome-scale metabolic model of Homo sapiens. It holds 24 reactions and 14 genes.

1. (No1)
   acetoacetate [cytosol] + ATP [cytosol] + CoA [cytosol] + 6.3371e-05 prot_Q86V21 [extracellular] → acetoacetyl-CoA [cytosol] + AMP [cytosol] + PPi [cytosol]
   Genes: AACS

2. (No1)
   acetoacetyl-CoA [cytosol] + CoA [cytosol] + 9.4162e-06 prot_Q9BWD1 [extracellular] → 2 acetyl-CoA [cytosol]
   Genes: ACAT2

3. (reversible) (No1)
   2 acetyl-CoA [cytosol] + 3.0864e-07 prot_Q9BWD1 [extracellular] → acetoacetyl-CoA [cytosol] + CoA [cytosol]
   Genes: ACAT2

4. (arm)
   butyryl-CoA + FAD → pmet_HMR_3163  (mitochondria)
   Genes: ACAD10 or ACADM or ACADS or ACAD8 or ACAD9 or ACADSB or ACAD11

5. (No1)
   2.8637e-08 prot_Q6JQN1 [extracellular] + pmet_HMR_3163 [mitochondria] → crotonyl-CoA [mitochondria] + FADH2 [mitochondria]
   Genes: ACAD10

6. (No2)
   1.4468e-05 prot_P11310 [extracellular] + pmet_HMR_3163 [mitochondria] → crotonyl-CoA [mitochondria] + FADH2 [mitochondria]
   Genes: ACADM

7. (No3)
   1.3355e-05 prot_P16219 [extracellular] + pmet_HMR_3163 [mitochondria] → crotonyl-CoA [mitochondria] + FADH2 [mitochondria]
   Genes: ACADS

8. (No4)
   2.8637e-08 prot_Q9UKU7 [extracellular] + pmet_HMR_3163 [mitochondria] → crotonyl-CoA [mitochondria] + FADH2 [mitochondria]
   Genes: ACAD8

9. (No5)
   2.8637e-08 prot_Q9H845 [extracellular] + pmet_HMR_3163 [mitochondria] → crotonyl-CoA [mitochondria] + FADH2 [mitochondria]
   Genes: ACAD9

10. (No6)
   1.3355e-05 prot_P45954 [extracellular] + pmet_HMR_3163 [mitochondria] → crotonyl-CoA [mitochondria] + FADH2 [mitochondria]
   Genes: ACADSB

11. (No7)
   2.8637e-08 prot_Q709F0 [extracellular] + pmet_HMR_3163 [mitochondria] → crotonyl-CoA [mitochondria] + FADH2 [mitochondria]
   Genes: ACAD11

12. (No1)
   acetoacetyl-CoA [peroxisome] + acetyl-CoA [peroxisome] + H2O [peroxisome] + 0.0066613 prot_Q01581 [extracellular] → CoA [peroxisome] + HMG-CoA [peroxisome]
   Genes: HMGCS1

13. (arm)
   (R)-3-hydroxybutanoate + NAD+ → pmet_HMR_4461  (mitochondria)
   Genes: BDH1 or BDH2

14. (No1)
   pmet_HMR_4461 [mitochondria] + 2.01e-07 prot_Q02338 [extracellular] → acetoacetate [mitochondria] + H+ [mitochondria] + NADH [mitochondria]
   Genes: BDH1

15. (reversible) (arm)
   acetoacetate + H+ + NADH → pmet_HMR_4461_REV  (mitochondria)
   Genes: BDH1 or BDH2

16. (reversible) (No1)
   3.7538e-07 prot_Q02338 [extracellular] + pmet_HMR_4461_REV [mitochondria] → (R)-3-hydroxybutanoate [mitochondria] + NAD+ [mitochondria]
   Genes: BDH1

17. (reversible) (No2)
   3.7538e-07 prot_Q9BUT1 [extracellular] + pmet_HMR_4461_REV [mitochondria] → (R)-3-hydroxybutanoate [mitochondria] + NAD+ [mitochondria]
   Genes: BDH2

18. (No2)
   2.01e-07 prot_Q9BUT1 [extracellular] + pmet_HMR_4461 [mitochondria] → acetoacetate [mitochondria] + H+ [mitochondria] + NADH [mitochondria]
   Genes: BDH2

19. (arm)
   2-hydroxybutyrate + NAD+ → pmet_HMR_5351  (cytosol)
   Genes: LDHB or UEVLD

20. (No1)
   4.6296e-06 prot_P07195 [extracellular] + pmet_HMR_5351 [cytosol] → 2-oxobutyrate [cytosol] + H+ [cytosol] + NADH [cytosol]
   Genes: LDHB

21. (reversible) (arm)
   2-oxobutyrate + H+ + NADH → pmet_HMR_5351_REV  (cytosol)
   Genes: LDHB or UEVLD

22. (reversible) (No1)
   1.0415e-06 prot_P07195 [extracellular] + pmet_HMR_5351_REV [cytosol] → 2-hydroxybutyrate [cytosol] + NAD+ [cytosol]
   Genes: LDHB

23. (reversible) (No2)
   1.0415e-06 prot_Q8IX04 [extracellular] + pmet_HMR_5351_REV [cytosol] → 2-hydroxybutyrate [cytosol] + NAD+ [cytosol]
   Genes: UEVLD

24. (No2)
   4.6296e-06 prot_Q8IX04 [extracellular] + pmet_HMR_5351 [cytosol] → 2-oxobutyrate [cytosol] + H+ [cytosol] + NADH [cytosol]
   Genes: UEVLD